De Novo Triacylglycerol Biosynthesis TG(16:1(9Z)/24:0/22:4(7Z,10Z,13Z,16Z)) (SMP0021292, PW022167)

Organism: Homo sapiens
Category: Metabolite Pathway / Metabolic

Description
A triglyceride (TG, triacylglycerol, TAG, or triacylglyceride) is an ester derived from glycerol and three fatty acids. Triglycerides are the main constituents of body fat in humans and other animals, as well as vegetable fat. They are also present in the blood to enable the bidirectional transference of adipose fat and blood glucose from the liver, and are a major component of human skin oils. (Wikipedia) De novo biosynthesis of triglycerides is also known as the phosphatidic acid pathway, and it is mainly associated with the liver and adipose tissue. All membrane-localized enzymes are coloured dark green in the image. First, dihydroxyacetone phosphate (or glycerone phosphate) from glycolysis is used by the cytosolic enzyme glycerol-3-phosphate dehydrogenase [NAD(+)] to synthesize sn-glycerol 3-phosphate. Second, the mitochondrial outer membrane enzyme glycerol-3-phosphate acyltransferase esterifies an acyl-group to the sn-1 position of sn-glycerol 3-phosphate to form 1-acyl-sn-glycerol 3-phosphate (lysophosphatidic acid or LPA). The next three steps are localized to the endoplasmic reticulum membrane. The enzyme 1-acyl-sn-glycerol-3-phosphate acyltransferase converts LPA into phosphatidic acid (1,2-diacyl-sn-glycerol 3-phosphate) by esterifying an acyl-group to the sn-2 position of the glycerol backbone. Next, magnesium-dependent phosphatidate phosphatase catalyzes the conversion of phosphatidic acid into diacylglycerol. Last, the enzyme diacylglycerol O-acyltransferase synthesizes triacylglycerol from diacylglycerol and a fatty acyl-CoA.

Reactions
1. NADH + Dihydroxyacetone phosphate + Hydrogen Ion => NAD + Glycerol 3-phosphate; enzyme: Glycerol-3-phosphate dehydrogenase [NAD(+)], cytoplasmic (GPD1)
2. Palmitoleyl-CoA + Glycerol 3-phosphate => Coenzyme A + LPA(16:1(9Z)/0:0); enzyme: Glycerol-3-phosphate acyltransferase 1, mitochondrial (GPAM)
3. Tetracosanoyl-CoA + LPA(16:1(9Z)/0:0) => Coenzyme A + PA(16:1(9Z)/24:0); enzyme: 1-acyl-sn-glycerol-3-phosphate acyltransferase alpha (AGPAT1)
4. Water + PA(16:1(9Z)/24:0) => DG(16:1(9Z)/24:0/0:0) + Phosphate; enzyme: Phosphatidate phosphatase LPIN1 (LPIN1)
5. DG(16:1(9Z)/24:0/0:0) + Adrenoyl-CoA => Coenzyme A + TG(16:1(9Z)/24:0/22:4(7Z,10Z,13Z,16Z)); enzyme: Diacylglycerol O-acyltransferase 1 (DGAT1)

Linked pathways
Glycolysis via Dihydroxyacetone phosphate

Proteins
Glycerol-3-phosphate acyltransferase 1, mitochondrial (GPAM, Q9HCL2); Glycerol-3-phosphate dehydrogenase [NAD(+)], cytoplasmic (GPD1, P21695); 1-acyl-sn-glycerol-3-phosphate acyltransferase alpha (AGPAT1, Q99943); Diacylglycerol O-acyltransferase 1 (DGAT1, O75907); Phosphatidate phosphatase LPIN1 (LPIN1, Q14693)

Metabolites
Adrenoyl-CoA; Coenzyme A; DG(16:1(9Z)/24:0/0:0); Dihydroxyacetone phosphate; Glycerol 3-phosphate; Hydrogen Ion; LPA(16:1(9Z)/0:0); NAD; NADH; PA(16:1(9Z)/24:0); Palmitoleyl-CoA; Phosphate; TG(16:1(9Z)/24:0/22:4(7Z,10Z,13Z,16Z)); Tetracosanoyl-CoA; Water

References
PMID 18238778, PMID 21873652, PMID 16214399, PMID 8944226, PMID 24549054, PMID 7772607, PMID 14702039, PMID 17974005